stearate biosynthesis I (animals and fungi) in an organism or community that the file does not name
Subsystem of gapseq_com (YunliEricHsieh/IMIC), a genome-scale metabolic model of an organism or community that the file does not name. It holds 50 reactions and 80 genes.
The model file names no subsystems; reactions are grouped by the subsystem or pathway that their identifiers have in BiGG, VMH, KEGG or MetaCyc, so a group may be only a fragment of its pathway.

1. Icosanoyl-CoA hydrolase
   Icosanoyl-CoA-c0 + H2O-c0 => 2 H+-c0 + Arachidic acid-c0 + CoA-c0  (c 8)
   Genes: HLX50_02045

2. fatty-acid--CoA ligase (Iso-C16:1)
   H+-c0 + PPi-c0 + AMP-c0 + Iso-C16-c0 => ATP-c0 + CoA-c0 + Fatty acid (Iso-C16-c0  (c 8)
   Genes: HLX50_21315

3. Butanoate:CoA ligase (AMP-forming)
   ATP-c0 + Butyrate-c0 + CoA-c0 => H+-c0 + PPi-c0 + Butyryl-CoA-c0 + AMP-c0  (c 8)
   Genes: HLX50_02140 or HLX50_04245 or HLX50_08315

4. fatty-acid--CoA ligase (anteiso-C17:1)
   H+-c0 + PPi-c0 + AMP-c0 + Anteiso-C17-c0 => ATP-c0 + CoA-c0 + Fatty acid (Anteiso-C17-c0  (c 8)
   Genes: HLX50_02045

5. Palmitate:CoA ligase (AMP-forming)
   Palmitate-c0 + ATP-c0 + CoA-c0 => H+-c0 + PPi-c0 + Palmitoyl-CoA-c0 + AMP-c0  (c 8)
   Genes: HLX50_05355 or HLX50_09775 or HLX50_10420 or HLX50_18945 or HLX50_19225

6. Palmitoyl-CoA hydrolase
   Palmitoyl-CoA-c0 + H2O-c0 => H+-c0 + Palmitate-c0 + CoA-c0  (c 8)
   Genes: HLX50_06920

7. fatty-acid--CoA ligase (Iso-C17:1)
   H+-c0 + PPi-c0 + AMP-c0 + Iso-C17-c0 => ATP-c0 + CoA-c0 + Fatty acid (Iso-C17-c0  (c 8)
   Genes: HLX50_09390

8. FACOAL140(ISO)
   ATP-c0 + CoA-c0 + fa1-c0 => PPi-c0 + AMP-c0 + fa1coa-c0  (c 8)
   Genes: HLX50_01035 or HLX50_03260 or HLX50_03455 or HLX50_14990 or HLX50_20295 or HLX50_22670 or HLX50_20085 or HLX50_22525

9. FACOAL150(anteiso)
   ATP-c0 + CoA-c0 + fa4-c0 => PPi-c0 + AMP-c0 + fa4coa-c0  (c 8)
   Genes: HLX50_01035 or HLX50_03260 or HLX50_03455 or HLX50_14990 or HLX50_20295 or HLX50_22670 or HLX50_10105

10. FACOAL150(ISO)
   ATP-c0 + CoA-c0 + fa3-c0 => PPi-c0 + AMP-c0 + fa3coa-c0  (c 8)
   Genes: HLX50_01035 or HLX50_03260 or HLX50_03455 or HLX50_14990 or HLX50_20295 or HLX50_22670 or HLX50_10105

11. FACOAL160(ISO)
   ATP-c0 + CoA-c0 + fa6-c0 => PPi-c0 + AMP-c0 + fa6coa-c0  (c 8)
   Genes: HLX50_01035 or HLX50_03260 or HLX50_03455 or HLX50_14990 or HLX50_20295 or HLX50_22670 or HLX50_10105

12. FACOAL170(anteiso)
   ATP-c0 + CoA-c0 + fa12-c0 => PPi-c0 + AMP-c0 + fa12coa-c0  (c 8)
   Genes: HLX50_01035 or HLX50_03260 or HLX50_03455 or HLX50_14990 or HLX50_20295 or HLX50_22670 or HLX50_10105

13. FACOAL170(ISO)
   ATP-c0 + CoA-c0 + fa11-c0 => PPi-c0 + AMP-c0 + fa11coa-c0  (c 8)
   Genes: HLX50_01035 or HLX50_03260 or HLX50_03455 or HLX50_14990 or HLX50_20295 or HLX50_22670 or HLX50_10105

14. acyl-coenzyme A ligase
   ATP-c0 + Myristic acid-c0 + CoA-c0 => H+-c0 + PPi-c0 + Myristoyl-CoA-c0 + AMP-c0  (c 8)
   Genes: HLX50_00875

15. myristoyl-CoA hydrolase
   Myristoyl-CoA-c0 + H2O-c0 => H+-c0 + Myristic acid-c0 + CoA-c0  (c 8)
   Genes: HLX50_15205 and HLX50_21835

16. fatty-acid-CoA ligase (decanoate transport via vectoral Co-A coupling)
   ATP-c0 [c 8] + CoA-c0 [c 8] + H+-e0 [extracellular space] + Decanoate-e0 [extracellular space] => 2 H+-c0 [c 8] + Decanoyl-CoA-c0 [c 8] + PPi-c0 [c 8] + AMP-c0 [c 8]
   Genes: HLX50_10900

17. decanoyl-CoA hydrolase
   Decanoyl-CoA-c0 + H2O-c0 => H+-c0 + Decanoate-c0 + CoA-c0  (c 8)
   Genes: HLX50_00165

18. RXN-13614.c
   Decanoate-c0 + ATP-c0 + CoA-c0 => H+-c0 + Decanoyl-CoA-c0 + PPi-c0 + AMP-c0  (c 8)
   Genes: HLX50_05355 or HLX50_09775 or HLX50_10420 or HLX50_18945 or HLX50_19225

19. fatty-acid-CoA ligase (dodecanoate transport via vectoral Co-A coupling)
   ATP-c0 [c 8] + CoA-c0 [c 8] + H+-e0 [extracellular space] + ddca-e0 [extracellular space] => 2 H+-c0 [c 8] + PPi-c0 [c 8] + Lauroyl-CoA-c0 [c 8] + AMP-c0 [c 8]
   Genes: HLX50_00170

20. lauroyl-CoA hydrolase
   Lauroyl-CoA-c0 + H2O-c0 => H+-c0 + ddca-c0 + CoA-c0  (c 8)
   Genes: HLX50_07305

21. acyl-coenzyme A ligase
   ATP-c0 + ddca-c0 + CoA-c0 => H+-c0 + PPi-c0 + Lauroyl-CoA-c0 + AMP-c0  (c 8)
   Genes: HLX50_05355 or HLX50_09775 or HLX50_10420 or HLX50_18945 or HLX50_19225

22. fatty-acid-CoA ligase (tetradecanoate transport via vectoral Co-A coupling)
   ATP-c0 [c 8] + CoA-c0 [c 8] + H+-e0 [extracellular space] + Myristic acid-e0 [extracellular space] => 2 H+-c0 [c 8] + PPi-c0 [c 8] + Myristoyl-CoA-c0 [c 8] + AMP-c0 [c 8]
   Genes: HLX50_12195

23. fatty-acid-CoA ligase (tetradecenoate transport via vectoral Co-A coupling)
   ATP-c0 [c 8] + CoA-c0 [c 8] + H+-e0 [extracellular space] + tetradecenoate-e0 [extracellular space] => H+-c0 [c 8] + PPi-c0 [c 8] + AMP-c0 [c 8] + Tetradecenoyl-CoA-c0 [c 8]
   Genes: HLX50_09545

24. fatty-acid-CoA ligase (hexadecanoate transport via vectoral Co-A coupling)
   ATP-c0 [c 8] + CoA-c0 [c 8] + H+-e0 [extracellular space] + Palmitate-e0 [extracellular space] => 2 H+-c0 [c 8] + PPi-c0 [c 8] + Palmitoyl-CoA-c0 [c 8] + AMP-c0 [c 8]
   Genes: HLX50_12035

25. fatty-acid-CoA ligase (hexadecenoate transport via vectoral Co-A coupling)
   ATP-c0 [c 8] + CoA-c0 [c 8] + H+-e0 [extracellular space] + hexadecenoate-e0 [extracellular space] => H+-c0 [c 8] + PPi-c0 [c 8] + Hexadecenoyl-CoA-c0 [c 8] + AMP-c0 [c 8]
   Genes: HLX50_07235

26. fatty-acid-CoA ligase (octadecanoate transport via vectoral Co-A coupling)
   ATP-c0 [c 8] + CoA-c0 [c 8] + H+-e0 [extracellular space] + ocdca-e0 [extracellular space] => 2 H+-c0 [c 8] + PPi-c0 [c 8] + strcoa-c0 [c 8] + AMP-c0 [c 8]
   Genes: HLX50_12750 or HLX50_12775

27. Stearoyl-CoA hydrolase
   strcoa-c0 + H2O-c0 => H+-c0 + ocdca-c0 + CoA-c0  (c 8)
   Genes: HLX50_12750

28. acyl-coenzyme A ligase
   ocdca-c0 + ATP-c0 + CoA-c0 => H+-c0 + PPi-c0 + strcoa-c0 + AMP-c0  (c 8)
   Genes: HLX50_05355 or HLX50_09775 or HLX50_10420 or HLX50_18945 or HLX50_19225

29. fatty-acid-CoA ligase (octadecenoate transport via vectoral Co-A coupling)
   ATP-c0 [c 8] + CoA-c0 [c 8] + H+-e0 [extracellular space] + octadecenoate-e0 [extracellular space] => H+-c0 [c 8] + PPi-c0 [c 8] + 2 Oleoyl-CoA-c0 [c 8] + AMP-c0 [c 8]
   Genes: HLX50_12750 or HLX50_12775

30. Oleoyl-CoA hydrolase
   Oleoyl-CoA-c0 + H2O-c0 => H+-c0 + Oleate-c0 + CoA-c0  (c 8)
   Genes: HLX50_09770 or HLX50_23190

31. RXN-9644.c
   Oleate-c0 + ATP-c0 + CoA-c0 => H+-c0 + PPi-c0 + 2 Oleoyl-CoA-c0 + AMP-c0  (c 8)
   Genes: HLX50_09390

32. fatty-acid-CoA ligase (hexanoate transport via vectoral Co-A coupling)
   ATP-c0 [c 8] + CoA-c0 [c 8] + H+-e0 [extracellular space] + Hexanoate-e0 [extracellular space] => 2 H+-c0 [c 8] + PPi-c0 [c 8] + Hexanoyl-CoA-c0 [c 8] + AMP-c0 [c 8]
   Genes: HLX50_19340

33. fatty-acid-CoA ligase (octanoate transport via vectoral Co-A coupling)
   ATP-c0 [c 8] + CoA-c0 [c 8] + H+-e0 [extracellular space] + octanoate-e0 [extracellular space] => 2 H+-c0 [c 8] + Octanoyl-CoA-c0 [c 8] + PPi-c0 [c 8] + AMP-c0 [c 8]
   Genes: HLX50_06835

34. octanoyl-CoA ligase
   ATP-c0 + CoA-c0 + octanoate-c0 => H+-c0 + Octanoyl-CoA-c0 + PPi-c0 + AMP-c0  (c 8)
   Genes: HLX50_05355 or HLX50_09775 or HLX50_10420 or HLX50_18945 or HLX50_19225

35. fatty-acid--CoA ligase (octadecynoate)
   ATP-c0 + octadecynoate-c0 + CoA-c0 => PPi-c0 + AMP-c0 + Octadecynoyl-CoA-c0  (c 8)
   Genes: HLX50_05355 or HLX50_09775 or HLX50_10420 or HLX50_18945 or HLX50_19225

36. fatty-acid--CoA ligase (Iso-C16:1)
   ATP-c0 + CoA-c0 + Fatty acid (Iso-C16-c0 => H+-c0 + PPi-c0 + AMP-c0 + Iso-C16-c0  (c 8)
   Genes: HLX50_07270

37. fatty-acid--CoA ligase (anteiso-C17:1)
   ATP-c0 + CoA-c0 + Fatty acid (Anteiso-C17-c0 => H+-c0 + PPi-c0 + AMP-c0 + Anteiso-C17-c0  (c 8)
   Genes: HLX50_07270

38. fatty-acid--CoA ligase (Iso-C17:1)
   ATP-c0 + CoA-c0 + Fatty acid (Iso-C17-c0 => H+-c0 + PPi-c0 + AMP-c0 + Iso-C17-c0  (c 8)
   Genes: HLX50_07270

39. fatty-acid--CoA ligase (Iso-C14:0)
   ATP-c0 + CoA-c0 + fa1-c0 => PPi-c0 + AMP-c0 + Iso-C14-c0  (c 8)
   Genes: HLX50_10455

40. fatty-acid--CoA ligase (anteiso-C15:0)
   ATP-c0 + CoA-c0 + fa4-c0 => PPi-c0 + AMP-c0 + Anteiso-C15-c0  (c 8)
   Genes: HLX50_22555

41. fatty-acid--CoA ligase (Iso-C15:0)
   ATP-c0 + CoA-c0 + fa3-c0 => PPi-c0 + AMP-c0 + Iso-C15-c0  (c 8)
   Genes: HLX50_21030

42. fatty-acid--CoA ligase (Iso-C16:0)
   ATP-c0 + CoA-c0 + fa6-c0 => PPi-c0 + AMP-c0 + Iso-C16-c0  (c 8)
   Genes: HLX50_08245

43. fatty-acid--CoA ligase (Iso-C17:0)
   ATP-c0 + CoA-c0 + fa11-c0 => PPi-c0 + AMP-c0 + Iso-C17-c0  (c 8)
   Genes: HLX50_04185 or HLX50_19545

44. Linoleoyl-CoA hydrolase
   Linoleoyl-CoA-c0 + H2O-c0 => 2 H+-c0 + Linoleate-c0 + CoA-c0  (c 8)
   Genes: HLX50_09770 or HLX50_23190

45. R08178
   alpha-Linolenoyl-CoA-c0 + H2O-c0 => 2 H+-c0 + Linolenate-c0 + CoA-c0  (c 8)
   Genes: HLX50_09390

46. R08179
   (5Z,8Z,11Z,14Z,17Z)-Icosapentaenoyl-CoA-c0 + H2O-c0 => 2 H+-c0 + CoA-c0 + Eicosapentaenoic acid-c0  (c 8)
   Genes: HLX50_11525

47. R08180
   (4Z,7Z,10Z,13Z,16Z,19Z)-Docosahexaenoyl-CoA-c0 + H2O-c0 => 2 H+-c0 + Docosahexaenoic acid-c0 + CoA-c0  (c 8)
   Genes: HLX50_21825

48. R08181
   gamma-Linolenoyl-CoA-c0 + H2O-c0 => 2 H+-c0 + Gamolenic acid-c0 + CoA-c0  (c 8)
   Genes: HLX50_15100 or HLX50_22625

49. R08182
   8,11,14-Icosatrienoyl-CoA-c0 + H2O-c0 => 2 H+-c0 + 8,11,14-Icosatrienoate-c0 + CoA-c0  (c 8)
   Genes: (HLX50_01275 and (HLX50_02025 or HLX50_02140 or HLX50_04245 or HLX50_05355 or HLX50_06070 or HLX50_08055 or HLX50_08315 or HLX50_08810 or HLX50_09540 or HLX50_09770 or HLX50_09775 or HLX50_09810 or HLX50_10420 or HLX50_10870 or HLX50_11865 or HLX50_12035 or HLX50_12590 or HLX50_12600 or HLX50_12605 or HLX50_12615 or HLX50_12620 or HLX50_12630 or HLX50_12875 or HLX50_12880 or HLX50_16200 or HLX50_18945 or HLX50_19225 or HLX50_20600 or HLX50_20680 or HLX50_20705 or HLX50_22920 or HLX50_24185 or HLX50_24845) and (HLX50_04175 or HLX50_10145 or HLX50_21100) and HLX50_04790 and HLX50_12595 and HLX50_20985) or HLX50_10275

50. R08183
   Arachidonyl-CoA-c0 + H2O-c0 => 2 H+-c0 + Arachidonate-c0 + CoA-c0  (c 8)
   Genes: (HLX50_01275 and (HLX50_02025 or HLX50_02140 or HLX50_04245 or HLX50_05355 or HLX50_06070 or HLX50_08055 or HLX50_08315 or HLX50_08810 or HLX50_09540 or HLX50_09770 or HLX50_09775 or HLX50_09810 or HLX50_10420 or HLX50_10870 or HLX50_11865 or HLX50_12035 or HLX50_12590 or HLX50_12600 or HLX50_12605 or HLX50_12615 or HLX50_12620 or HLX50_12630 or HLX50_12875 or HLX50_12880 or HLX50_16200 or HLX50_18945 or HLX50_19225 or HLX50_20600 or HLX50_20680 or HLX50_20705 or HLX50_22920 or HLX50_24185 or HLX50_24845) and (HLX50_04175 or HLX50_10145 or HLX50_21100) and HLX50_04790 and HLX50_12595 and HLX50_20985) or HLX50_10275

Genes: HLX50_02140, HLX50_04245, HLX50_08315, HLX50_06920, HLX50_05355, HLX50_09775, HLX50_10420, HLX50_18945, HLX50_19225, HLX50_01035, HLX50_03260, HLX50_03455, HLX50_14990, HLX50_20295, HLX50_22670, HLX50_20085, HLX50_22525, HLX50_10105, HLX50_00875, HLX50_00165, HLX50_07305, HLX50_15205, HLX50_21835, HLX50_12750, HLX50_10900, HLX50_00170, HLX50_12195, HLX50_09545, HLX50_12035, HLX50_07235, HLX50_12775, HLX50_19340, HLX50_06835, HLX50_07270, HLX50_10455, HLX50_22555, HLX50_21030, HLX50_08245, HLX50_04185, HLX50_19545, HLX50_02045, HLX50_09770, HLX50_23190, HLX50_09390, HLX50_11525, HLX50_21825, HLX50_15100, HLX50_22625, HLX50_01275, HLX50_02025, HLX50_06070, HLX50_08055, HLX50_08810, HLX50_09540, HLX50_09810, HLX50_10870, HLX50_11865, HLX50_12590, HLX50_12600, HLX50_12605, HLX50_12615, HLX50_12620, HLX50_12630, HLX50_12875, HLX50_12880, HLX50_16200, HLX50_20600, HLX50_20680, HLX50_20705, HLX50_22920, HLX50_24185, HLX50_24845, HLX50_04175, HLX50_10145, HLX50_21100, HLX50_04790, HLX50_12595, HLX50_20985, HLX50_10275, HLX50_21315